Evidenced-Zma-Model_SEED_model (cropsinsilico/tissue-specific-FBA-models): superpathway of carotenoid biosynthesis in plants
Organism: Zea mays
12 reactions and 12 genes.
The model file names no subsystems; reactions are grouped by the subsystem or pathway that their identifiers have in BiGG, VMH, KEGG or MetaCyc, so a group may be only a fragment of its pathway.

reaction | equation | compartment | EC | gene rule | PMID
rxn22681_c0: phytoene desaturase ambiguous | 15-cis-Phytoene + (all-E)-2,3-dimethyl-5-(3,7,11,15,19,23,27,31,35-nonamethyl-2,6,10,14,18,22,26,30,34-hexatricontanonaenyl)-2,5-cyclohexadiene-1-4-dione <=> (15Z,9'Z)-di-cis-phytofluene + (all-E)-2,3-dimethyl-5-(3,7,11,15,19,23,27,31,35-nonamethyl-2,6,10,14,18,22,26,30,34-hexatricontanonaenyl)-1,4-benzenediol | cytosol_0 | - | GRMZM2G410515_T02.CDS or GRMZM2G410515_T01.CDS | -
rxn22683_c0: phytoene desaturase ambiguous | (15Z,9'Z)-di-cis-phytofluene + (all-E)-2,3-dimethyl-5-(3,7,11,15,19,23,27,31,35-nonamethyl-2,6,10,14,18,22,26,30,34-hexatricontanonaenyl)-2,5-cyclohexadiene-1-4-dione <=> (all-E)-2,3-dimethyl-5-(3,7,11,15,19,23,27,31,35-nonamethyl-2,6,10,14,18,22,26,30,34-hexatricontanonaenyl)-1,4-benzenediol + (6E,10Z,12E,14E,16Z,18E,20E,22Z,26E)-2,6,10,14,19,23,27,31-octamethyldotriaconta-2,6,10,12,14,16,18,20,22,26,30-undecaene | cytosol_0 | - | GRMZM2G410515_T02.CDS or GRMZM2G410515_T01.CDS | -
rxn22681_d0: phytoene desaturase ambiguous d0 | 15-cis-Phytoene + (all-E)-2,3-dimethyl-5-(3,7,11,15,19,23,27,31,35-nonamethyl-2,6,10,14,18,22,26,30,34-hexatricontanonaenyl)-2,5-cyclohexadiene-1-4-dione <=> (15Z,9'Z)-di-cis-phytofluene + (all-E)-2,3-dimethyl-5-(3,7,11,15,19,23,27,31,35-nonamethyl-2,6,10,14,18,22,26,30,34-hexatricontanonaenyl)-1,4-benzenediol | plastid_0 | - | GRMZM2G410515_T02.CDS or GRMZM2G410515_T01.CDS | -
rxn22683_d0: phytoene desaturase ambiguous d0 | (15Z,9'Z)-di-cis-phytofluene + (all-E)-2,3-dimethyl-5-(3,7,11,15,19,23,27,31,35-nonamethyl-2,6,10,14,18,22,26,30,34-hexatricontanonaenyl)-2,5-cyclohexadiene-1-4-dione <=> (all-E)-2,3-dimethyl-5-(3,7,11,15,19,23,27,31,35-nonamethyl-2,6,10,14,18,22,26,30,34-hexatricontanonaenyl)-1,4-benzenediol + (6E,10Z,12E,14E,16Z,18E,20E,22Z,26E)-2,6,10,14,19,23,27,31-octamethyldotriaconta-2,6,10,12,14,16,18,20,22,26,30-undecaene | plastid_0 | - | GRMZM2G410515_T02.CDS or GRMZM2G410515_T01.CDS | -
rxn24123_c0: RXN-5961 | NADPH + H+ + O2 + alpha-Carotene => H2O + NADP + Zeinoxanthin | cytosol_0 | 1.14.99.- | GRMZM2G152135_T02.CDS or GRMZM2G152135_T01.CDS or GRMZM2G152135_T03.CDS or GRMZM2G152135_T07.CDS or GRMZM2G152135_T04.CDS or GRMZM2G152135_T06.CDS or GRMZM5G826824_T01.CDS or GRMZM2G164318_T01.CDS or GRMZM2G152135_T05.CDS | -
rxn24124_c0: zeinoxanthin epsilon-monooxygenase | NADPH + H+ + O2 + Zeinoxanthin => H2O + Lutein + NADP | cytosol_0 | 1.14.99.45 | unknown gene | -
rxn28313_d0: RXN-5961 | NADPH + H+ + O2 + alpha-Carotene => H2O + NADP + Zeinoxanthin | plastid_0 | 1.14.13.129 | GRMZM2G152135_T02.CDS or GRMZM2G152135_T01.CDS or GRMZM2G152135_T03.CDS or GRMZM2G152135_T07.CDS or GRMZM2G152135_T04.CDS or GRMZM2G152135_T06.CDS or GRMZM2G164318_T01.CDS or GRMZM2G152135_T05.CDS | -
rxn37055_c0: zeta-carotene desaturase | 9,9'-Di-cis-zeta-carotene + Ubiquinone-8 <=> Ubiquinol-8 + (9Z,7'Z,9'Z)-7,8-dihydro-psi,psi-carotene | cytosol_0 | - | GRMZM2G454952_T01.CDS | -
rxn37060_c0: zeta-carotene desaturase | Ubiquinone-8 + (9Z,7'Z,9'Z)-7,8-dihydro-psi,psi-carotene <=> 7,9,7',9'-Tetra-cis-lycopene + Ubiquinol-8 | cytosol_0 | - | GRMZM2G454952_T01.CDS | -
rxn37055_d0: zeta-carotene desaturase d0 | 9,9'-Di-cis-zeta-carotene + Ubiquinone-8 <=> Ubiquinol-8 + (9Z,7'Z,9'Z)-7,8-dihydro-psi,psi-carotene | plastid_0 | - | GRMZM2G454952_T01.CDS | -
rxn37060_d0: zeta-carotene desaturase d0 | Ubiquinone-8 + (9Z,7'Z,9'Z)-7,8-dihydro-psi,psi-carotene <=> 7,9,7',9'-Tetra-cis-lycopene + Ubiquinol-8 | plastid_0 | - | GRMZM2G454952_T01.CDS | -
rxn38394_r0: RXN-5961 | NADPH + H+ + O2 + alpha-Carotene => H2O + NADP + Zeinoxanthin | endoplasmic_Reticulum_0 | 1.14.13.129 | GRMZM2G152135_T02.CDS or GRMZM2G152135_T01.CDS or GRMZM2G152135_T03.CDS or GRMZM2G152135_T07.CDS or GRMZM2G152135_T04.CDS or GRMZM2G152135_T06.CDS or GRMZM5G826824_T01.CDS or GRMZM2G164318_T01.CDS or GRMZM2G152135_T05.CDS | -

Genes: GRMZM2G410515_T02.CDS, GRMZM2G410515_T01.CDS, GRMZM2G152135_T02.CDS, GRMZM2G152135_T01.CDS, GRMZM2G152135_T03.CDS, GRMZM2G152135_T07.CDS, GRMZM2G152135_T04.CDS, GRMZM2G152135_T06.CDS, GRMZM5G826824_T01.CDS, GRMZM2G164318_T01.CDS, GRMZM2G152135_T05.CDS, GRMZM2G454952_T01.CDS